Biosynthesis of nucleotide sugars - Salmonella enterica subsp. enterica serovar Enteritidis EC20090332
KEGG pathway senv01250
Organism: Salmonella enterica subsp. enterica serovar Enteritidis EC20090332 (Prokaryotes > Bacteria > Enterobacteria > Salmonella)
The steps and any description are KEGG's general ones. This genome's genes are matched to them by orthology.
Class: Pathway map

UDP-MurNAc biosynthesis, Fru-6P => UDP-MurNAc (module M00995, complete in this genome):
(1) D-Fructose 6-phosphate => D-Glucosamine 6-phosphate. L-Glutamine + D-Fructose 6-phosphate <=> L-Glutamate + D-Glucosamine 6-phosphate (R00768, EC 2.6.1.16). Catalysed by glutamine---fructose-6-phosphate transaminase (isomerizing): AU39_18950.
(2) D-Glucosamine 6-phosphate => alpha-D-Glucosamine 1-phosphate. alpha-D-Glucosamine 1-phosphate <=> D-Glucosamine 6-phosphate (R02060, EC 5.4.2.10). Catalysed by phosphoglucosamine mutase: glmM (AU39_16125).
(3) alpha-D-Glucosamine 1-phosphate => N-Acetyl-alpha-D-glucosamine 1-phosphate. Acetyl-CoA + alpha-D-Glucosamine 1-phosphate <=> CoA + N-Acetyl-alpha-D-glucosamine 1-phosphate (R05332, EC 2.3.1.157). Catalysed by bifunctional UDP-N-acetylglucosamine pyrophosphorylase / glucosamine-1-phosphate N-acetyltransferase: glmU (AU39_18955).
(4) N-Acetyl-alpha-D-glucosamine 1-phosphate => UDP-N-acetyl-alpha-D-glucosamine. UTP + N-Acetyl-alpha-D-glucosamine 1-phosphate <=> Diphosphate + UDP-N-acetyl-alpha-D-glucosamine (R00416, EC 2.7.7.23). Catalysed by bifunctional UDP-N-acetylglucosamine pyrophosphorylase / glucosamine-1-phosphate N-acetyltransferase: glmU.
(5) UDP-N-acetyl-alpha-D-glucosamine => UDP-N-acetyl-3-(1-carboxyvinyl)-D-glucosamine. Phosphoenolpyruvate + UDP-N-acetyl-alpha-D-glucosamine <=> UDP-N-acetyl-3-(1-carboxyvinyl)-D-glucosamine + Orthophosphate (R00660, EC 2.5.1.7). Catalysed by UDP-N-acetylglucosamine 1-carboxyvinyltransferase: AU39_16195.
(6) UDP-N-acetyl-3-(1-carboxyvinyl)-D-glucosamine => UDP-N-acetylmuramate. UDP-N-acetylmuramate + NAD+ <=> UDP-N-acetyl-3-(1-carboxyvinyl)-D-glucosamine + NADH + H+ (R03191, EC 1.3.1.98). Catalysed by UDP-N-acetylmuramate dehydrogenase: AU39_20350. Alternatively: UDP-N-acetylmuramate + NADP+ <=> UDP-N-acetyl-3-(1-carboxyvinyl)-D-glucosamine + NADPH + H+ (R03192, EC 1.3.1.98). Catalysed by UDP-N-acetylmuramate dehydrogenase: AU39_20350.

CDP-Tyv biosynthesis, Glc-1P => CDP-Par => CDP-Tyv (module M01029, complete in this genome):
(1) D-Glucose 1-phosphate => CDP-glucose. CTP + D-Glucose 1-phosphate <=> Diphosphate + CDP-glucose (R00956, EC 2.7.7.33). Catalysed by glucose-1-phosphate cytidylyltransferase: AU39_10565.
(2) CDP-glucose => CDP-4-dehydro-6-deoxy-D-glucose. CDP-glucose <=> CDP-4-dehydro-6-deoxy-D-glucose + H2O (R02426, EC 4.2.1.45). Catalysed by CDP-glucose 4,6-dehydratase: AU39_10560.
(3) CDP-4-dehydro-6-deoxy-D-glucose => CDP-4-dehydro-3,6-dideoxy-D-glucose. CDP-4-dehydro-3,6-dideoxy-D-glucose + NAD+ + H2O <=> CDP-4-dehydro-6-deoxy-D-glucose + NADH + H+ (R03391, EC 1.17.1.1). Catalysed by CDP-4-dehydro-6-deoxyglucose reductase, E3: AU39_10570; CDP-4-dehydro-6-deoxyglucose reductase, E1: AU39_10555. Alternatively: CDP-4-dehydro-3,6-dideoxy-D-glucose + NADP+ + H2O <=> CDP-4-dehydro-6-deoxy-D-glucose + NADPH + H+ (R03392, EC 1.17.1.1). Catalysed by CDP-4-dehydro-6-deoxyglucose reductase, E3: AU39_10570; CDP-4-dehydro-6-deoxyglucose reductase, E1: AU39_10555.
(4) CDP-4-dehydro-3,6-dideoxy-D-glucose => CDP-3,6-dideoxy-D-glucose. CDP-3,6-dideoxy-D-glucose + NADP+ <=> CDP-4-dehydro-3,6-dideoxy-D-glucose + NADPH + H+ (R04265, EC 1.1.1.342). Catalysed by CDP-paratose synthetase: AU39_10550.
(5) CDP-3,6-dideoxy-D-glucose <=> CDP-3,6-dideoxy-D-mannose (R04266, EC 5.1.3.10). Catalysed by CDP-paratose 2-epimerase: AU39_10545.

ADP-LDmanHep biosynthesis, sedoheptulose-7P => ADP-LDmanHep (module M00064, complete in this genome):
(1) Sedoheptulose 7-phosphate <=> D-glycero-beta-D-manno-Heptose 7-phosphate (R05645, EC 5.3.1.28). Catalysed by D-sedoheptulose 7-phosphate isomerase: gmhA (AU39_01490).
(2) D-glycero-beta-D-manno-Heptose 7-phosphate => D-glycero-beta-D-manno-Heptose 1,7-bisphosphate. ATP + D-glycero-beta-D-manno-Heptose 7-phosphate <=> ADP + D-glycero-beta-D-manno-Heptose 1,7-bisphosphate (R05646, EC 2.7.1.167). Catalysed by D-beta-D-heptose 7-phosphate kinase / D-beta-D-heptose 1-phosphate adenosyltransferase: AU39_15485.
(3) D-glycero-beta-D-manno-Heptose 1,7-bisphosphate => D-glycero-beta-D-manno-Heptose 1-phosphate. D-glycero-beta-D-manno-Heptose 1,7-bisphosphate + H2O <=> D-glycero-beta-D-manno-Heptose 1-phosphate + Orthophosphate (R05647, EC 3.1.3.82). Catalysed by D-glycero-D-manno-heptose 1,7-bisphosphate phosphatase: AU39_01265.
(4) D-glycero-beta-D-manno-Heptose 1-phosphate => ADP-D-glycero-beta-D-manno-heptose. ATP + D-glycero-beta-D-manno-Heptose 1-phosphate <=> Diphosphate + ADP-D-glycero-beta-D-manno-heptose (R05644, EC 2.7.7.70). Catalysed by D-beta-D-heptose 7-phosphate kinase / D-beta-D-heptose 1-phosphate adenosyltransferase: AU39_15485.
(5) ADP-D-glycero-beta-D-manno-heptose <=> ADP-L-glycero-beta-D-manno-heptose (R05176, EC 5.1.3.20). Catalysed by ADP-L-glycero-D-manno-heptose 6-epimerase: rfaD (AU39_18235).

CMP-KDO biosynthesis, ribulose-5P => CMP-KDO (module M00063, complete in this genome):
(1) D-Ribulose 5-phosphate => D-Arabinose 5-phosphate. D-Arabinose 5-phosphate <=> D-Ribulose 5-phosphate (R01530, EC 5.3.1.13). Catalysed by arabinose-5-phosphate isomerase: AU39_16235.
(2) D-Arabinose 5-phosphate => 3-Deoxy-D-manno-octulosonate 8-phosphate. 3-Deoxy-D-manno-octulosonate 8-phosphate + Orthophosphate <=> Phosphoenolpyruvate + D-Arabinose 5-phosphate + H2O (R03254, EC 2.5.1.55). Catalysed by 2-dehydro-3-deoxyphosphooctonate aldolase (KDO 8-P synthase): AU39_06495.
(3) 3-Deoxy-D-manno-octulosonate 8-phosphate => 3-Deoxy-D-manno-octulosonate. 3-Deoxy-D-manno-octulosonate 8-phosphate + H2O <=> 3-Deoxy-D-manno-octulosonate + Orthophosphate (R03350, EC 3.1.3.45). Catalysed by 3-deoxy-D-manno-octulosonate 8-phosphate phosphatase (KDO 8-P phosphatase): AU39_16240.
(4) 3-Deoxy-D-manno-octulosonate => CMP-3-deoxy-D-manno-octulosonate. CTP + 3-Deoxy-D-manno-octulosonate <=> Diphosphate + CMP-3-deoxy-D-manno-octulosonate (R03351, EC 2.7.7.38). Catalysed by 3-deoxy-manno-octulosonate cytidylyltransferase (CMP-KDO synthetase): AU39_04615.

Und-P-alpha-L-Ara4N biosynthesis, UDP-Glc => UDP-L-Ara4FN => Und-P-alpha-L-Ara4N (module M00761, complete in this genome):
(1) UDP-glucose => UDP-glucuronate. UDP-glucose + H2O + 2 NAD+ <=> UDP-glucuronate + 2 NADH + 2 H+ (R00286, EC 1.1.1.22). Catalysed by UDPglucose 6-dehydrogenase: AU39_10500.
(2) UDP-glucuronate => UDP-L-Ara4O. UDP-glucuronate + NAD+ <=> UDP-L-Ara4O + CO2 + NADH + H+ (R07658, EC 1.1.1.305). Catalysed by UDP-4-amino-4-deoxy-L-arabinose formyltransferase / UDP-glucuronic acid dehydrogenase (UDP-4-keto-hexauronic acid decarboxylating): AU39_11540.
(3) UDP-L-Ara4O => UDP-L-Ara4N. UDP-L-Ara4O + L-Glutamate <=> UDP-L-Ara4N + 2-Oxoglutarate (R07659, EC 2.6.1.87). Catalysed by UDP-4-amino-4-deoxy-L-arabinose-oxoglutarate aminotransferase: AU39_11530.
(4) UDP-L-Ara4N => UDP-L-Ara4FN. 10-Formyltetrahydrofolate + UDP-L-Ara4N <=> Tetrahydrofolate + UDP-L-Ara4FN (R07660, EC 2.1.2.13). Catalysed by UDP-4-amino-4-deoxy-L-arabinose formyltransferase / UDP-glucuronic acid dehydrogenase (UDP-4-keto-hexauronic acid decarboxylating): AU39_11540.
(5) UDP-L-Ara4FN => Undecaprenyl phosphate alpha-L-Ara4FN. UDP-L-Ara4FN + di-trans,poly-cis-Undecaprenyl phosphate <=> Undecaprenyl phosphate alpha-L-Ara4FN + UDP (R07661, EC 2.4.2.53). Catalysed by undecaprenyl-phosphate 4-deoxy-4-formamido-L-arabinose transferase: AU39_11535.
(6) Undecaprenyl phosphate alpha-L-Ara4FN => Undecaprenyl phosphate alpha-L-Ara4N. Undecaprenyl phosphate alpha-L-Ara4FN + H2O <=> Undecaprenyl phosphate alpha-L-Ara4N + Formate (R07662, EC 3.5.1.-). Catalysed by undecaprenyl phosphate-alpha-L-ara4FN deformylase: AU39_11545.

dTDP-L-Rha biosynthesis, Glc-1P => dTDP-L-Rha (module M00793, complete in this genome):
(1) D-Glucose 1-phosphate => dTDP-glucose. dTTP + D-Glucose 1-phosphate <=> Diphosphate + dTDP-glucose (R02328, EC 2.7.7.24). Catalysed by glucose-1-phosphate thymidylyltransferase: AU39_10580.
(2) dTDP-glucose => dTDP-4-oxo-6-deoxy-D-glucose. dTDP-glucose <=> dTDP-4-oxo-6-deoxy-D-glucose + H2O (R06513, EC 4.2.1.46). Catalysed by dTDP-glucose 4,6-dehydratase: AU39_10590, AU39_19250.
(3) dTDP-4-oxo-6-deoxy-D-glucose <=> dTDP-4-dehydro-beta-L-rhamnose (R06514, EC 5.1.3.13). Catalysed by dTDP-4-dehydrorhamnose 3,5-epimerase: AU39_10575.
(4) dTDP-4-dehydro-beta-L-rhamnose => dTDP-L-rhamnose. dTDP-L-rhamnose + NADP+ <=> dTDP-4-dehydro-beta-L-rhamnose + NADPH + H+ (R02777, EC 1.1.1.133). Catalysed by dTDP-4-dehydrorhamnose reductase: AU39_10585.

dTDP-D-Fuc4NAc biosynthesis, Glc-1P => dTDP-D-Fuc4NAc (module M01025, complete in this genome):
(1) D-Glucose 1-phosphate => dTDP-glucose. Reaction R02328 (AU39_10580), as in step 1 of module M00793.
(2) dTDP-glucose => dTDP-4-oxo-6-deoxy-D-glucose. Reaction R06513 (AU39_10590, AU39_19250), as in step 2 of module M00793.
(3) dTDP-4-oxo-6-deoxy-D-glucose => dTDP-4-amino-4,6-dideoxy-D-galactose. dTDP-4-amino-4,6-dideoxy-D-galactose + 2-Oxoglutarate <=> dTDP-4-oxo-6-deoxy-D-glucose + L-Glutamate (R04438, EC 2.6.1.59). Catalysed by dTDP-4-amino-4,6-dideoxygalactose transaminase: AU39_19265.
(4) dTDP-4-amino-4,6-dideoxy-D-galactose => dTDP-4-acetamido-4,6-dideoxy-alpha-D-galactose. Acetyl-CoA + dTDP-4-amino-4,6-dideoxy-D-galactose <=> CoA + dTDP-4-acetamido-4,6-dideoxy-alpha-D-galactose (R10142, EC 2.3.1.210). Catalysed by dTDP-4-amino-4,6-dideoxy-D-galactose acyltransferase: AU39_19260.

UDP-Glc biosynthesis, Glc => UDP-Glc (module M00549, complete in this genome):
(1) alpha-D-Glucose => alpha-D-Glucose 6-phosphate. ATP + alpha-D-Glucose <=> ADP + alpha-D-Glucose 6-phosphate (R01786, EC 2.7.1.2). Catalysed by glucokinase: glk (AU39_12105).
(2) alpha-D-Glucose 6-phosphate => D-Glucose 1-phosphate. D-Glucose 1-phosphate <=> alpha-D-Glucose 6-phosphate (R00959, EC 5.4.2.2). Catalysed by phosphoglucomutase: AU39_03410.
(3) D-Glucose 1-phosphate => UDP-glucose. UTP + D-Glucose 1-phosphate <=> Diphosphate + UDP-glucose (R00289, EC 2.7.7.9). Catalysed by UTP--glucose-1-phosphate uridylyltransferase: AU39_06610, AU39_10595.

GDP-Man biosynthesis, Fru-6P => GDP-Man (module M01000, complete in this genome):
(1) D-Fructose 6-phosphate <=> D-Mannose 6-phosphate. D-Mannose 6-phosphate <=> D-Fructose 6-phosphate (R00772, EC 5.3.1.8). Catalysed by mannose-6-phosphate isomerase: AU39_08195.
(2) D-Mannose 6-phosphate <=> D-Mannose 1-phosphate (R01818, EC 5.4.2.8). Catalysed by phosphomannomutase: AU39_10515, AU39_10625.
(3) D-Mannose 1-phosphate => GDP-mannose. GTP + D-Mannose 1-phosphate <=> Diphosphate + GDP-mannose (R00885, EC 2.7.7.13). Catalysed by mannose-1-phosphate guanylyltransferase: AU39_10520, cpsB (AU39_10630).

UDP-Gal biosynthesis, Gal => UDP-Gal (module M00554, complete in this genome):
(1) alpha-D-Galactose => alpha-D-Galactose 1-phosphate. ATP + alpha-D-Galactose <=> ADP + alpha-D-Galactose 1-phosphate (R01092, EC 2.7.1.6). Catalysed by galactokinase: AU39_03735.
(2) alpha-D-Galactose 1-phosphate => UDP-alpha-D-galactose. UDP-glucose + alpha-D-Galactose 1-phosphate <=> D-Glucose 1-phosphate + UDP-alpha-D-galactose (R00955, EC 2.7.7.12). Catalysed by UDPglucose--hexose-1-phosphate uridylyltransferase: AU39_03740.

GDP-L-Fuc biosynthesis, GDP-Man => GDP-L-Fuc (module M01016, complete in this genome):
(1) GDP-mannose => GDP-4-dehydro-6-deoxy-D-mannose. GDP-mannose <=> GDP-4-dehydro-6-deoxy-D-mannose + H2O (R00888, EC 4.2.1.47). Catalysed by GDPmannose 4,6-dehydratase: AU39_10650.
(2) GDP-4-dehydro-6-deoxy-D-mannose => GDP-L-fucose. GDP-L-fucose + NADP+ <=> GDP-4-dehydro-6-deoxy-D-mannose + NADPH + H+ (R05692, EC 1.1.1.271). Catalysed by GDP-L-fucose synthase: AU39_10645.

UDP-ManNAcA biosynthesis, UDP-GlcNAc => UDP-ManNAcA (module M01014, complete in this genome):
(1) UDP-N-acetyl-alpha-D-glucosamine <=> UDP-N-acetyl-D-mannosamine (R00420, EC 5.1.3.14). Catalysed by UDP-N-acetylglucosamine 2-epimerase (non-hydrolysing): AU39_19240.
(2) UDP-N-acetyl-D-mannosamine => UDP-N-acetyl-D-mannosaminouronate. UDP-N-acetyl-D-mannosamine + 2 NAD+ + H2O <=> UDP-N-acetyl-D-mannosaminouronate + 2 NADH + 2 H+ (R03317, EC 1.1.1.336). Catalysed by UDP-N-acetyl-D-mannosaminuronic acid dehydrogenase: wecC (AU39_19245).

GDP-DDmanHep biosynthesis, sedoheptulose-7P => GDP-DDmanHep (module M01028, partly present):
(1) Sedoheptulose 7-phosphate <=> D-glycero-alpha-D-manno-Heptose 7-phosphate (R09769, EC 5.3.1.28). Catalysed by D-sedoheptulose 7-phosphate isomerase: gmhA.
(2) D-glycero-alpha-D-manno-Heptose 7-phosphate => D-glycero-alpha-D-manno-Heptose 1,7-bisphosphate. Reaction R09770. No gene is listed for this step.
(3) D-glycero-alpha-D-manno-Heptose 1,7-bisphosphate => D-glycero-alpha-D-manno-Heptose 1-phosphate. D-glycero-alpha-D-manno-Heptose 1,7-bisphosphate + H2O <=> D-glycero-alpha-D-manno-Heptose 1-phosphate + Orthophosphate (R09771, EC 3.1.3.83). Catalysed by D-glycero-D-manno-heptose 1,7-bisphosphate phosphatase: AU39_01265.
(4) D-glycero-alpha-D-manno-Heptose 1-phosphate => GDP-D-glycero-alpha-D-manno-heptose. Reaction R09772. No gene is listed for this step.

Further reactions:
1,6-Anhydro-N-acetyl-beta-muramate => N-Acetylmuramic acid 6-phosphate. ATP + 1,6-Anhydro-N-acetyl-beta-muramate + H2O <=> ADP + N-Acetylmuramic acid 6-phosphate (R12755, EC 2.7.1.170). Catalysed by anhydro-N-acetylmuramic acid kinase: anmK (AU39_08300).
N-Acetyl-D-glucosamine => N-Acetyl-D-glucosamine 6-phosphate. ATP + N-Acetyl-D-glucosamine <=> ADP + N-Acetyl-D-glucosamine 6-phosphate (R01201, EC 2.7.1.59). Catalysed by N-acetylglucosamine kinase: AU39_09480.
UDP-glucose <=> UDP-alpha-D-galactose (R00291, EC 5.1.3.2). Catalysed by UDP-glucose 4-epimerase: AU39_03745.
D-Glucose 1-phosphate => ADP-glucose. ATP + D-Glucose 1-phosphate <=> Diphosphate + ADP-glucose (R00948, EC 2.7.7.27). Catalysed by glucose-1-phosphate adenylyltransferase: glgC (AU39_17340).
alpha-D-Glucose 6-phosphate <=> D-Fructose 6-phosphate (R13199, EC 5.3.1.9). Catalysed by glucose-6-phosphate isomerase: pgi (AU39_20670).
D-Fructose => D-Fructose 6-phosphate. ATP + D-Fructose <=> ADP + D-Fructose 6-phosphate (R00760, EC 2.7.1.4). Catalysed by fructokinase: AU39_01910.

Modules complete in this genome:
CMP-KDO biosynthesis, ribulose-5P => CMP-KDO (M00063)
ADP-LDmanHep biosynthesis, sedoheptulose-7P => ADP-LDmanHep (M00064)
UDP-Glc biosynthesis, Glc => UDP-Glc (M00549)
Und-P-alpha-L-Ara4N biosynthesis, UDP-Glc => UDP-L-Ara4FN => Und-P-alpha-L-Ara4N (M00761)
UDP-Gal biosynthesis, Gal => UDP-Gal (M00554)
dTDP-L-Rha biosynthesis, Glc-1P => dTDP-L-Rha (M00793)
UDP-GlcNAc biosynthesis, prokaryotes, Fru-6P => UDP-GlcNAc (M00909)
UDP-MurNAc biosynthesis, Fru-6P => UDP-MurNAc (M00995)
GDP-L-Fuc biosynthesis, GDP-Man => GDP-L-Fuc (M01016)
CDP-Tyv biosynthesis, Glc-1P => CDP-Par => CDP-Tyv (M01029)
UDP-ManNAcA biosynthesis, UDP-GlcNAc => UDP-ManNAcA (M01014)
dTDP-D-Fuc4NAc biosynthesis, Glc-1P => dTDP-D-Fuc4NAc (M01025)
GDP-Man biosynthesis, Fru-6P => GDP-Man (M01000)
